Cardiolipin Biosynthesis CL(18:1(8Z)/20:4(5Z,8Z,11Z,14Z)/18:2(9Z,12Z)/18:1(8Z)) (SMP0213835)

Organism: Homo sapiens
Category: Metabolite Pathway / Metabolic

Description:
Cardiolipin (CL) is an important component of the inner mitochondrial membrane where it constitutes about 20% of the total lipid composition. It is essential for the optimal function of numerous enzymes that are involved in mitochondrial energy metabolism (Wikipedia). Cardiolipin biosynthesis occurs mainly in the mitochondria, but there also exists an alternative synthesis route for CDP-diacylglycerol that takes place in the endoplasmic reticulum. This second route may supplement this pathway. All membrane-localized enzymes are coloured dark green in the image. First, dihydroxyacetone phosphate (or glycerone phosphate) from glycolysis is used by the cytosolic enzyme glycerol-3-phosphate dehydrogenase [NAD(+)] to synthesize sn-glycerol 3-phosphate. Second, the mitochondrial outer membrane enzyme glycerol-3-phosphate acyltransferase esterifies an acyl-group to the sn-1 position of sn-glycerol 3-phosphate to form 1-acyl-sn-glycerol 3-phosphate (lysophosphatidic acid or LPA). Third, the enzyme 1-acyl-sn-glycerol-3-phosphate acyltransferase converts LPA into phosphatidic acid (PA or 1,2-diacyl-sn-glycerol 3-phosphate) by esterifying an acyl-group to the sn-2 position of the glycerol backbone. PA is then transferred to the inner mitochondrial membrane to continue cardiolipin synthesis. Fourth, magnesium-dependent phosphatidate cytidylyltransferase catalyzes the conversion of PA into CDP-diacylglycerol. Fifth, CDP-diacylglycerol--glycerol-3-phosphate 3-phosphatidyltransferase synthesizes phosphatidylglycerophosphate (PGP). Sixth, phosphatidylglycerophosphatase and protein-tyrosine phosphatase dephosphorylates PGP to form phosphatidylglycerol (PG). Last, cardiolipin synthase catalyzes the synthesis of cardiolipin by transferring a phosphatidyl group from a second CDP-diacylglycerol to PG. It requires a divalent metal cation cofactor.

Reactions among these elements:
1. Dihydroxyacetone phosphate + NADH => Glycerol 3-phosphate + NAD; enzyme: Glycerol-3-phosphate dehydrogenase [NAD(+)], cytoplasmic (GPD1)

Proteins:
Glycerol-3-phosphate dehydrogenase [NAD(+)], cytoplasmic (GPD1, P21695); 1-Acyl-sn-glycerol-3-phosphate acyltransferase epsilon (AGPAT5, Q9NUQ2); Phosphatidate cytidylyltransferase 2 (CDS2, O95674); CDP-diacylglycerol--glycerol-3-phosphate 3-phosphatidyltransferase, mitochondrial (PGS1, Q32NB8); Phosphatidylglycerophosphatase and protein-tyrosine phosphatase 1 (PTPMT1, Q8WUK0); Cardiolipin synthase (CRLS1, Q9UJA2); Glycerol-3-phosphate acyltransferase

Genes in the diagram:
GPAM

Metabolites:
Arachidonyl-CoA; Coenzyme A; Cytidine monophosphate; Cytidine triphosphate; Dihydroxyacetone phosphate; Glycerol 3-phosphate; Hydrogen Ion; NAD; NADH; PG(16:0/16:0); Phosphate; Pyrophosphate; Water

References:
PMID 16678169, PMID 21173190, PMID 22409430, PMID 16460752, PMID 24549054, PMID 7772607, PMID 14702039, PMID 17974005